Alternate Carbon Metabolism in an organism or community that the file does not name
Subsystem of Mergem of Model Exported from COBRA Toolbox translated to bigg (mergem v1.1.0) (felipeg210303/GEMcompare), a genome-scale metabolic model of an organism or community that the file does not name. It holds 14 reactions and 14 genes.
The model file names no subsystems; reactions are grouped by the subsystem or pathway that their identifiers have in BiGG, VMH, KEGG or MetaCyc, so a group may be only a fragment of its pathway.

1. N acetylglucosamine 6 phosphate deacetylase (AGDC_r), EC 3.5.1.25
   N Acetyl D glucosamine 6 phosphate + H2O → Acetate + D Glucosamine 6 phosphate  (cytoplasm)
   Genes: BG12630

2. 2 dehydro 3 deoxygluconokinase (R_DDGLK), EC 2.7.1.178, 2.7.1.45
   2 Dehydro 3 deoxy D gluconate + ATP → 2 Dehydro 3 deoxy D gluconate 6 phosphate + ADP + H  (cytoplasm)
   Genes: BG11397

3. glucarate dehydratase (R_GLCRD), EC 4.2.1.40
   D_Glucarate → 5 Dehydro 4 deoxy D glucarate + H2O  (cytoplasm)
   Genes: BG11161

4. Galactitol 1 phosphate dehydrogenase (R_GLTPD), EC 1.1.1.251, 1.1.1.
   Galactitol 1 phosphate + NAD+ ⇌ H + Nicotinamide adenine dinucleotide reduced + D Tagatose 6 phosphate  (cytoplasm)
   Genes: BG13207

5. Phosphofructokinase (R_PFK_2), EC 2.7.1.11, 2.7.1.144, 2.7.1.56
   ATP + D Tagatose 6 phosphate → ADP + H + D Tagatose 1 6 biphosphate  (cytoplasm)
   Genes: BG12644

6. mannitol 1 phosphate 5 dehydrogenase (R_M1PD), EC 1.1.1.17
   D Mannitol 1 phosphate + NAD+ ⇌ D Fructose 6 phosphate + H + Nicotinamide adenine dinucleotide reduced  (cytoplasm)
   Genes: BG11216

7. maltose O acetyltransferase (MALTATr), EC 2.3.1.79
   Acetyl_CoA + Maltose → Acetyl_maltose + Coenzyme_A  (cytoplasm)
   Genes: BG10043

8. Mannonate oxidoreductase (R_MANAO), EC 1.1.1.57
   D_Mannonate + NAD+ ⇌ D_Fructuronate + H + Nicotinamide adenine dinucleotide reduced  (cytoplasm)

9. D malate dehydrogenase NAD (R_MALDDH), EC 1.1.1.83
   D_Malate + NAD+ → CO2 + Nicotinamide adenine dinucleotide reduced + Pyruvate  (cytoplasm)
   Genes: BG11222

10. Maltodextrin glucosidase maltotetraose (R_MLTG2)
   H2O + Maltotetraose → D_Glucose + Maltotriose  (cytoplasm)
   Genes: BG12421

11. 6 phospho beta glucosidase (R_BGLA1)
   6 Phospho beta D glucosyl 1 4 D glucose + H2O → D Glucose 6 phosphate + D_Glucose  (cytoplasm)
   Genes: BG11350 or BG11203

12. L ribulokinase L ribulose (RBK_L1), EC 2.7.1.16
   ATP + L_Ribulose → ADP + H + L Ribulose 5 phosphate  (cytoplasm)
   Genes: BG11905

13. rhamnulokinase (R_RMK), EC 2.7.1.5
   ATP + L_Rhamnulose → ADP + H + L Rhamnulose 1 phosphate  (cytoplasm)
   Genes: BG12385

14. xylulokinase (XYLK_c), EC 2.7.1.17
   ATP + D_Xylulose → ADP + H + D Xylulose 5 phosphate  (cytoplasm)
   Genes: BG10807